Alternate carbon metabolism in Saccharomyces cerevisiae S288C
Subsystem of Model Exported from COBRA Toolbox (hongzhonglu/yeast_GEM_multi_omics_analysis), a genome-scale metabolic model of Saccharomyces cerevisiae S288C. It holds 13 reactions and 7 genes.

- H2O + 2-deoxy-D-glucose 6-phosphate <-> phosphate + 2-deoxy-D-glucose in the cytoplasm. 2-Deoxy-D-glucose 6-phosphate phosphohydrolase, encoded by DOG2 or DOG1. added after new annotation (PR #142)
- H2O + 4-nitrophenyl phosphate <-> H+ + phosphate + 4-nitrophenol in the cytoplasm. 4-nitrophenyl phosphate phosphohydrolase, encoded by PHO13. added after new annotation (PR #142)
- H2O + NAD + trans-3-Chloroallyl aldehyde <-> 2 H+ + NADH + trans-3-Chloroacrylic acid in the cytoplasm. Fatty aldehyde dehydrogenase HFD1 (EC 1.2.1.3), encoded by HFD1. added after new annotation (PR #142) | model.S(942,3664) curated (PR #222) | model.S(947,3664) curated (PR #222)
- H2O + NAD + cis-3-Chloroallyl aldehyde <-> 2 H+ + NADH + cis-3-Chloroacrylic acid in the cytoplasm. Fatty aldehyde dehydrogenase HFD1 (EC 1.2.1.3), encoded by HFD1. added after new annotation (PR #142) | model.S(942,3665) curated (PR #222) | model.S(947,3665) curated (PR #222)
- H2O + NAD + Chloroacetaldehyde <-> 2 H+ + NADH + Chloroacetic acid in the cytoplasm. Chloroacetaldehyde:NAD+ oxidoreductase, encoded by HFD1. added after new annotation (PR #142) | model.S(601,3666) curated (PR #222)
- H2O + NAD + Perillyl aldehyde <-> 2 H+ + NADH + Perillic acid in the cytoplasm. Aldehyde:NAD+ oxidoreductase, encoded by HFD1. added after new annotation (PR #142) | model.S(601,3667) curated (PR #222)
- H2O + methyl alpha-D-glucopyranoside <-> D-glucose + methanol in the cytoplasm. beta-glucosidase (methyl-alpha-D-glucoside), no gene assigned.
- D-arabinose + H+ + NADPH -> NADP(+) + D-arabinitol in the cytoplasm. arabinose reductase (D-arabinose), no gene assigned. added after the Biolog update (PR #149); D-arabinose_C Source
- D-arabinose + NADP(+) -> D-arabinono-1,4-lactone + H+ + NADPH in the cytoplasm. D-arabinose 1-dehydrogenase (NADP), encoded by ARA1.
- D-arabinono-1,4-lactone + oxygen -> dehydro-D-arabinono-1,4-lactone + H+ + hydrogen peroxide in the cytoplasm. D-arabinono-1,4-lactone oxidase, encoded by ALO1. model.S(601,283) curated (PR #222) | rxnDirection curated (PR #227)
- acetate + H+ + Hydroquinone -> H2O + 4-hydroxyphenyl acetate in the cytoplasm. Carboxylic ester hydrolases, no gene assigned. metabolites observed in metabolomics data (PR #156)
- H+ + 3-oxopropanoate -> acetaldehyde + CO2 in the cytoplasm. 3-oxopropanoate carboxy-lyase, no gene assigned. metabolites observed in metabolomics data (PR #156)
- ATP + D-ribulose <-> ADP + D-ribulose 5-phosphate + H+ in the cytoplasm. D-ribulokinase, encoded by YDR109C. New rxns from databases curation (PR #304)

Genes: ALO1, ARA1, DOG2, DOG1, PHO13, HFD1, YDR109C